# Biosynthesis of secondary metabolites - Aerophototrophica crusticola (part 1 of 2)
KEGG pathway acru01110
Organism: Aerophototrophica crusticola (Prokaryotes > Bacteria > Alphaproteobacteria > Aerophototrophica)
Derived from the reference map by orthology, which does not show that the pathway is active here.
Only part of this genome's gene assignments is listed here.
Class: Pathway map

## Valine/isoleucine biosynthesis, pyruvate => valine / 2-oxobutanoate => isoleucine (module M00019, complete in this genome)
1) Pyruvate <=> (S)-2-Acetolactate. (S)-2-Acetolactate + CO2 <=> 2 Pyruvate (R00226, EC 2.2.1.6). Catalysed by acetolactate synthase I/II/III large subunit: HHL28_10870; acetolactate synthase I/III small subunit: ilvN (HHL28_10865).
2) (S)-2-Acetolactate <=> 3-Hydroxy-3-methyl-2-oxobutanoic acid (R05071, EC 1.1.1.86). Catalysed by ketol-acid reductoisomerase: ilvC (HHL28_10845).
3) 3-Hydroxy-3-methyl-2-oxobutanoic acid <=> (R)-2,3-Dihydroxy-3-methylbutanoate. (R)-2,3-Dihydroxy-3-methylbutanoate + NADP+ <=> 3-Hydroxy-3-methyl-2-oxobutanoic acid + NADPH + H+ (R04440, EC 1.1.1.86). Catalysed by ketol-acid reductoisomerase: ilvC.
- Alternative to steps 2-3: (S)-2-Acetolactate => (R)-2,3-Dihydroxy-3-methylbutanoate. (R)-2,3-Dihydroxy-3-methylbutanoate + NADP+ <=> (S)-2-Acetolactate + NADPH + H+ (R04439, EC 1.1.1.86). Catalysed by ketol-acid reductoisomerase: ilvC.
4) (R)-2,3-Dihydroxy-3-methylbutanoate <=> 3-Methyl-2-oxobutanoic acid. (R)-2,3-Dihydroxy-3-methylbutanoate <=> 3-Methyl-2-oxobutanoic acid + H2O (R04441, EC 4.2.1.9). Catalysed by dihydroxy-acid dehydratase: ilvD (HHL28_07180).
5) 3-Methyl-2-oxobutanoic acid <=> L-Valine. L-Valine + 2-Oxoglutarate <=> 3-Methyl-2-oxobutanoic acid + L-Glutamate (R01214, EC 2.6.1.42). Catalysed by branched-chain amino acid aminotransferase: HHL28_10325.
6) New starting compound: 2-Oxobutanoate <=> (S)-2-Aceto-2-hydroxybutanoate. Pyruvate + 2-Oxobutanoate <=> (S)-2-Aceto-2-hydroxybutanoate + CO2 (R08648, EC 2.2.1.6). Catalysed by acetolactate synthase I/II/III large subunit: HHL28_10870; acetolactate synthase I/III small subunit: ilvN.
7) (S)-2-Aceto-2-hydroxybutanoate <=> (R)-3-Hydroxy-3-methyl-2-oxopentanoate (R05069, EC 1.1.1.86). Catalysed by ketol-acid reductoisomerase: ilvC.
8) (R)-3-Hydroxy-3-methyl-2-oxopentanoate <=> (R)-2,3-Dihydroxy-3-methylpentanoate. (R)-2,3-Dihydroxy-3-methylpentanoate + NADP+ <=> (R)-3-Hydroxy-3-methyl-2-oxopentanoate + NADPH + H+ (R05068, EC 1.1.1.86). Catalysed by ketol-acid reductoisomerase: ilvC.
9) (R)-2,3-Dihydroxy-3-methylpentanoate <=> (S)-3-Methyl-2-oxopentanoic acid. (R)-2,3-Dihydroxy-3-methylpentanoate <=> (S)-3-Methyl-2-oxopentanoic acid + H2O (R05070, EC 4.2.1.9). Catalysed by dihydroxy-acid dehydratase: ilvD.
10) (S)-3-Methyl-2-oxopentanoic acid <=> L-Isoleucine. L-Isoleucine + 2-Oxoglutarate <=> (S)-3-Methyl-2-oxopentanoic acid + L-Glutamate (R02199, EC 2.6.1.42). Catalysed by branched-chain amino acid aminotransferase: HHL28_10325.

## Histidine biosynthesis, PRPP => histidine (module M00026, partly present)
1) 5-Phospho-alpha-D-ribose 1-diphosphate <=> 1-(5-Phospho-D-ribosyl)-ATP. Reaction R01071.
2) 1-(5-Phospho-D-ribosyl)-ATP <=> Phosphoribosyl-AMP. Reaction R04035.
3) Phosphoribosyl-AMP <=> 5-(5-Phospho-D-ribosylaminoformimino)-1-(5-phosphoribosyl)-imidazole-4-carboxamide. Phosphoribosyl-AMP + H2O <=> 5-(5-Phospho-D-ribosylaminoformimino)-1-(5-phosphoribosyl)-imidazole-4-carboxamide (R04037, EC 3.5.4.19). Catalysed by phosphoribosyl-AMP cyclohydrolase: hisI (HHL28_07275).
4) 5-(5-Phospho-D-ribosylaminoformimino)-1-(5-phosphoribosyl)-imidazole-4-carboxamide <=> N-(5'-Phospho-D-1'-ribulosylformimino)-5-amino-1-(5''-phospho-D-ribosyl)-4-imidazolecarboxamide (R04640, EC 5.3.1.16). Catalysed by phosphoribosylformimino-5-aminoimidazole carboxamide ribotide isomerase: hisA (HHL28_16150).
5) N-(5'-Phospho-D-1'-ribulosylformimino)-5-amino-1-(5''-phospho-D-ribosyl)-4-imidazolecarboxamide <=> D-erythro-1-(Imidazol-4-yl)glycerol 3-phosphate. N-(5'-Phospho-D-1'-ribulosylformimino)-5-amino-1-(5''-phospho-D-ribosyl)-4-imidazolecarboxamide + L-Glutamine <=> D-erythro-1-(Imidazol-4-yl)glycerol 3-phosphate + 1-(5'-Phosphoribosyl)-5-amino-4-imidazolecarboxamide + L-Glutamate (R04558, EC 4.3.2.10). Catalysed by imidazole glycerol-phosphate synthase subunit HisF: hisF (HHL28_16155); imidazole glycerol-phosphate synthase subunit HisH: hisH (HHL28_16140).
6) D-erythro-1-(Imidazol-4-yl)glycerol 3-phosphate <=> 3-(Imidazol-4-yl)-2-oxopropyl phosphate. D-erythro-1-(Imidazol-4-yl)glycerol 3-phosphate <=> 3-(Imidazol-4-yl)-2-oxopropyl phosphate + H2O (R03457, EC 4.2.1.19). Catalysed by imidazoleglycerol-phosphate dehydratase: hisB (HHL28_16135).
7) 3-(Imidazol-4-yl)-2-oxopropyl phosphate <=> L-Histidinol phosphate. Reaction R03243.
8) L-Histidinol phosphate <=> L-Histidinol. Reaction R03013.
9) L-Histidinol <=> L-Histidinal. L-Histidinol + NAD+ <=> L-Histidinal + NADH + H+ (R03012, EC 1.1.1.23). Catalysed by histidinol dehydrogenase: hisD (HHL28_10080).
10) L-Histidinal <=> L-Histidine. L-Histidinal + H2O + NAD+ <=> L-Histidine + NADH + H+ (R01163, EC 1.1.1.23). Catalysed by histidinol dehydrogenase: hisD.

## C5 isoprenoid biosynthesis, non-mevalonate pathway (module M00096, partly present)
1) D-Glyceraldehyde 3-phosphate + Pyruvate <=> 1-Deoxy-D-xylulose 5-phosphate. Pyruvate + D-Glyceraldehyde 3-phosphate <=> 1-Deoxy-D-xylulose 5-phosphate + CO2 (R05636, EC 2.2.1.7). Catalysed by 1-deoxy-D-xylulose-5-phosphate synthase: dxs (HHL28_09605).
2) 1-Deoxy-D-xylulose 5-phosphate <=> 2-C-Methyl-D-erythritol 4-phosphate. Reaction R05688.
3) 2-C-Methyl-D-erythritol 4-phosphate <=> 4-(Cytidine 5'-diphospho)-2-C-methyl-D-erythritol. 2-C-Methyl-D-erythritol 4-phosphate + CTP <=> 4-(Cytidine 5'-diphospho)-2-C-methyl-D-erythritol + Diphosphate (R05633, EC 2.7.7.60). Catalysed by 2-C-methyl-D-erythritol 4-phosphate cytidylyltransferase / 2-C-methyl-D-erythritol 2,4-cyclodiphosphate synthase: HHL28_07030.
4) 4-(Cytidine 5'-diphospho)-2-C-methyl-D-erythritol <=> 2-Phospho-4-(cytidine 5'-diphospho)-2-C-methyl-D-erythritol. Reaction R05634.
5) 2-Phospho-4-(cytidine 5'-diphospho)-2-C-methyl-D-erythritol <=> 2-C-Methyl-D-erythritol 2,4-cyclodiphosphate. 2-Phospho-4-(cytidine 5'-diphospho)-2-C-methyl-D-erythritol <=> 2-C-Methyl-D-erythritol 2,4-cyclodiphosphate + CMP (R05637, EC 4.6.1.12). Catalysed by 2-C-methyl-D-erythritol 4-phosphate cytidylyltransferase / 2-C-methyl-D-erythritol 2,4-cyclodiphosphate synthase: HHL28_07030.
6) 2-C-Methyl-D-erythritol 2,4-cyclodiphosphate <=> 1-Hydroxy-2-methyl-2-butenyl 4-diphosphate. 2-C-Methyl-D-erythritol 2,4-cyclodiphosphate + 2 Reduced ferredoxin <=> 1-Hydroxy-2-methyl-2-butenyl 4-diphosphate + H2O + 2 Oxidized ferredoxin (R08689, EC 1.17.7.1). Catalysed by (E)-4-hydroxy-3-methylbut-2-enyl-diphosphate synthase: ispG (HHL28_17425). Alternatively: 1-Hydroxy-2-methyl-2-butenyl 4-diphosphate + H2O + Oxidized flavodoxin <=> 2-C-Methyl-D-erythritol 2,4-cyclodiphosphate + Reduced flavodoxin (R10859, EC 1.17.7.3). Catalysed by (E)-4-hydroxy-3-methylbut-2-enyl-diphosphate synthase: ispG.
7) 1-Hydroxy-2-methyl-2-butenyl 4-diphosphate <=> Isopentenyl diphosphate. Reaction R05884.
8) Isopentenyl diphosphate <=> Dimethylallyl diphosphate (R01123, EC 5.3.3.2). Catalysed by isopentenyl-diphosphate Delta-isomerase: idi (HHL28_15155).

## Heme biosynthesis, plants and bacteria, glutamate => heme (module M00121, partly present)
1) L-Glutamate <=> L-Glutamyl-tRNA(Glu). Reaction R05578.
2) L-Glutamyl-tRNA(Glu) <=> (S)-4-Amino-5-oxopentanoate. Reaction R04109.
3) (S)-4-Amino-5-oxopentanoate <=> 5-Aminolevulinate. Reaction R02272.
4) 5-Aminolevulinate <=> Porphobilinogen. 2 5-Aminolevulinate <=> Porphobilinogen + 2 H2O (R00036, EC 4.2.1.24). Catalysed by porphobilinogen synthase: hemB (HHL28_05705).
5) Porphobilinogen <=> Hydroxymethylbilane. 4 Porphobilinogen + H2O <=> Hydroxymethylbilane + 4 Ammonia (R00084, EC 2.5.1.61). Catalysed by hydroxymethylbilane synthase: hemC (HHL28_09020).
6) Hydroxymethylbilane <=> Uroporphyrinogen III. Reaction R03165.
7) Uroporphyrinogen III <=> Coproporphyrinogen III. Reaction R03197.
8) Coproporphyrinogen III <=> Protoporphyrinogen IX. Coproporphyrinogen III + Oxygen <=> Protoporphyrinogen IX + 2 CO2 + 2 H2O (R03220, EC 1.3.3.3). Catalysed by coproporphyrinogen III oxidase: hemF (HHL28_14880). Alternatively: Coproporphyrinogen III + 2 S-Adenosyl-L-methionine <=> Protoporphyrinogen IX + 2 CO2 + 2 L-Methionine + 2 5'-Deoxyadenosine (R06895, EC 1.3.98.3). Catalysed by oxygen-independent coproporphyrinogen III oxidase: hemN (HHL28_09140).
9) Protoporphyrinogen IX => Protoporphyrin. Protoporphyrinogen IX + 3 Acceptor <=> Protoporphyrin + 3 Reduced acceptor (R12605, EC 1.3.99.-). Catalysed by protoporphyrinogen IX oxidase: hemJ (HHL28_00330).
10) Protoporphyrin <=> Heme. Protoporphyrin + Fe2+ <=> Heme + 2 H+ (R00310, EC 4.98.1.1). Catalysed by protoporphyrin/coproporphyrin ferrochelatase: hemH (HHL28_15975).

## Trehalose biosynthesis, D-glucose-1P => trehalose (module M00565, partly present)
1) D-Glucose 1-phosphate <=> ADP-glucose. ATP + D-Glucose 1-phosphate <=> Diphosphate + ADP-glucose (R00948, EC 2.7.7.27). Catalysed by glucose-1-phosphate adenylyltransferase: glgC (HHL28_14195).
2) ADP-glucose <=> Amylose. ADP-glucose + Amylose <=> ADP + Amylose (R02421, EC 2.4.1.21). Catalysed by starch synthase: glgA (HHL28_14205).
3) Amylose <=> Starch (R02110, EC 2.4.1.18). Catalysed by 1,4-alpha-glucan branching enzyme: glgB (HHL28_10765).
4) Starch <=> Maltodextrin. Starch + n H2O <=> (n+1) Maltodextrin (R11261, EC 3.2.1.68). Catalysed by isoamylase: glgX (HHL28_02365).
5) Maltodextrin <=> 1-alpha-D-[(1->4)-alpha-D-Glucosyl](n-1)-alpha-D-glucopyranoside. Reaction R01824.
6) 1-alpha-D-[(1->4)-alpha-D-Glucosyl](n-1)-alpha-D-glucopyranoside <=> alpha,alpha-Trehalose. 1-alpha-D-[(1->4)-alpha-D-Glucosyl](n-1)-alpha-D-glucopyranoside + H2O <=> alpha,alpha-Trehalose + Maltodextrin (R11256, EC 3.2.1.141). Catalysed by maltooligosyltrehalose trehalohydrolase: treZ (HHL28_04930).

## Siroheme biosynthesis, glutamyl-tRNA => siroheme (module M00846, partly present)
1) L-Glutamyl-tRNA(Glu) <=> (S)-4-Amino-5-oxopentanoate. Reaction R04109.
2) (S)-4-Amino-5-oxopentanoate <=> 5-Aminolevulinate. Reaction R02272.
3) 5-Aminolevulinate <=> Porphobilinogen. Reaction R00036 (hemB), as in step 4 of module M00121.
4) Porphobilinogen <=> Hydroxymethylbilane. Reaction R00084 (hemC), as in step 5 of module M00121.
5) Hydroxymethylbilane <=> Uroporphyrinogen III. Reaction R03165.
6) Uroporphyrinogen III <=> Precorrin 2. 2 S-Adenosyl-L-methionine + Uroporphyrinogen III <=> 2 S-Adenosyl-L-homocysteine + Precorrin 2 (R03194, EC 2.1.1.107). Catalysed by uroporphyrin-III C-methyltransferase / precorrin-2 dehydrogenase / sirohydrochlorin ferrochelatase: cobA (HHL28_03110).
7) Precorrin 2 <=> Sirohydrochlorin. Precorrin 2 + NAD+ <=> Sirohydrochlorin + NADH + H+ (R03947, EC 1.3.1.76). Catalysed by uroporphyrin-III C-methyltransferase / precorrin-2 dehydrogenase / sirohydrochlorin ferrochelatase: cobA.
8) Sirohydrochlorin <=> Siroheme. Siroheme + 2 H+ <=> Fe2+ + Sirohydrochlorin (R02864, EC 4.99.1.4). Catalysed by uroporphyrin-III C-methyltransferase / precorrin-2 dehydrogenase / sirohydrochlorin ferrochelatase: cobA.

## Leucine biosynthesis, 2-oxoisovalerate => 2-oxoisocaproate (module M00432, partly present)
1) 3-Methyl-2-oxobutanoic acid + Acetyl-CoA <=> alpha-Isopropylmalate. alpha-Isopropylmalate + CoA <=> Acetyl-CoA + 3-Methyl-2-oxobutanoic acid + H2O (R01213, EC 2.3.3.13). Catalysed by 2-isopropylmalate synthase: HHL28_10835.
2) alpha-Isopropylmalate <=> (2R,3S)-3-Isopropylmalate. alpha-Isopropylmalate <=> 2-Isopropylmaleate + H2O (R03968, EC 4.2.1.33). Catalysed by 3-isopropylmalate/(R)-2-methylmalate dehydratase small subunit: leuD (HHL28_01175). Then: (2R,3S)-3-Isopropylmalate <=> 2-Isopropylmaleate + H2O (R04001, EC 4.2.1.33). Catalysed by 3-isopropylmalate/(R)-2-methylmalate dehydratase small subunit: leuD.
3) (2R,3S)-3-Isopropylmalate => 4-Methyl-2-oxopentanoate. (2R,3S)-3-Isopropylmalate + NAD+ <=> (2S)-2-Isopropyl-3-oxosuccinate + NADH + H+ (R04426, EC 1.1.1.85). Catalysed by 3-isopropylmalate dehydrogenase: leuB (HHL28_01170). Then: 4-Methyl-2-oxopentanoate + CO2 <=> (2S)-2-Isopropyl-3-oxosuccinate (R01652). Non-enzymatic.

## Glyoxylate cycle (module M00012, partly present)
1) Acetyl-CoA + Oxaloacetate <=> Citrate. Citrate + CoA <=> Acetyl-CoA + H2O + Oxaloacetate (R00351, EC 2.3.3.1). Catalysed by citrate synthase: gltA (HHL28_06485).
2) Citrate <=> cis-Aconitate. Reaction R01325.
3) cis-Aconitate <=> Isocitrate. Reaction R01900.
4) Isocitrate <=> Glyoxylate. Isocitrate <=> Succinate + Glyoxylate (R00479, EC 4.1.3.1). Catalysed by isocitrate/methylisocitrate lyase: aceA (HHL28_13770).
5) Acetyl-CoA + Glyoxylate => (S)-Malate. Reaction R00472 or R00473 then R10612.
6) (S)-Malate <=> Oxaloacetate. (S)-Malate + NAD+ <=> Oxaloacetate + NADH + H+ (R00342, EC 1.1.1.37). Catalysed by malate dehydrogenase: mdh (HHL28_01245).

## Pantothenate biosynthesis, valine/L-aspartate => pantothenate (module M00119, partly present)
1) L-Valine <=> 3-Methyl-2-oxobutanoic acid. Reaction R01214 (HHL28_10325), as in step 5 of module M00019.
2) 3-Methyl-2-oxobutanoic acid <=> 2-Dehydropantoate. 5,10-Methylenetetrahydrofolate + 3-Methyl-2-oxobutanoic acid + H2O <=> Tetrahydrofolate + 2-Dehydropantoate (R01226, EC 2.1.2.11). Catalysed by 3-methyl-2-oxobutanoate hydroxymethyltransferase: panB (HHL28_13175).
3) 2-Dehydropantoate <=> (R)-Pantoate. Reaction R02472.
4) New starting compound: L-Aspartate <=> beta-Alanine. Reaction R00489.
5) (R)-Pantoate + beta-Alanine <=> Pantothenate. ATP + (R)-Pantoate + beta-Alanine <=> AMP + Diphosphate + Pantothenate (R02473, EC 6.3.2.1). Catalysed by pantoate--beta-alanine ligase: HHL28_03210.

## Ornithine-ammonia cycle (module M00978, partly present)
1) Ammonia <=> L-Glutamine. Reaction R00253.
2) L-Glutamine <=> Carbamoyl phosphate. 2 ATP + L-Glutamine + HCO3- + H2O <=> 2 ADP + Orthophosphate + L-Glutamate + Carbamoyl phosphate (R00575, EC 6.3.5.5). Catalysed by carbamoyl-phosphate synthase large subunit: carB (HHL28_01695); carbamoyl-phosphate synthase small subunit: carA (HHL28_01290).
3) Carbamoyl phosphate <=> L-Citrulline. Carbamoyl phosphate + L-Ornithine <=> Orthophosphate + L-Citrulline (R01398, EC 2.1.3.3). Catalysed by ornithine carbamoyltransferase: argF (HHL28_00155).
4) L-Citrulline <=> N-(L-Arginino)succinate. Reaction R01954.
5) N-(L-Arginino)succinate <=> L-Arginine. N-(L-Arginino)succinate <=> Fumarate + L-Arginine (R01086, EC 4.3.2.1). Catalysed by argininosuccinate lyase: argH (HHL28_00670).
6) L-Arginine <=> CO2 + Ammonia. Reaction R13308.

## Further reactions
- Acetyl-CoA <=> Acetoacetyl-CoA. 2 Acetyl-CoA <=> CoA + Acetoacetyl-CoA (R00238, EC 2.3.1.9). Catalysed by acetyl-CoA C-acetyltransferase: HHL28_02575, HHL28_12310.
- 2-Phosphoglycolate <=> Glycolate. 2-Phosphoglycolate + H2O <=> Glycolate + Orthophosphate (R01334, EC 3.1.3.18). Catalysed by phosphoglycolate phosphatase: HHL28_08855.
- Glycolate + Oxygen <=> Glyoxylate + Hydrogen peroxide (R00475, EC 1.1.3.15). Catalysed by glycolate dehydrogenase FAD-binding subunit: glcE (HHL28_13525); glycolate dehydrogenase iron-sulfur subunit: glcF (HHL28_13515).
- Glycine <=> Ammonia. Glycine + Tetrahydrofolate + NAD+ <=> 5,10-Methylenetetrahydrofolate + Ammonia + CO2 + NADH + H+ (R01221, EC 1.4.1.27). Catalysed by dihydrolipoyl dehydrogenase: lpdA (HHL28_07000); glycine cleavage system T protein (aminomethyltransferase): gcvT (HHL28_02675); glycine cleavage system H protein: gcvH (HHL28_02680).
- GTP <=> 2,5-Diamino-6-(5-phospho-D-ribosylamino)pyrimidin-4(3H)-one. GTP + 4 H2O <=> Formate + 2,5-Diamino-6-(5-phospho-D-ribosylamino)pyrimidin-4(3H)-one + 2 Orthophosphate (R00425, EC 3.5.4.25). Catalysed by GTP cyclohydrolase II: ribA (HHL28_14730).
- 2,5-Diamino-6-(5-phospho-D-ribosylamino)pyrimidin-4(3H)-one <=> 5-Amino-6-(5'-phosphoribosylamino)uracil. 2,5-Diamino-6-(5-phospho-D-ribosylamino)pyrimidin-4(3H)-one + H2O <=> 5-Amino-6-(5'-phosphoribosylamino)uracil + Ammonia (R03459, EC 3.5.4.26). Catalysed by diaminohydroxyphosphoribosylaminopyrimidine deaminase / 5-amino-6-(5-phosphoribosylamino)uracil reductase: ribD (HHL28_05760).
- 5-Amino-6-(5'-phosphoribosylamino)uracil <=> 5-Amino-6-(5'-phospho-D-ribitylamino)uracil. 5-Amino-6-(5'-phospho-D-ribitylamino)uracil + NADP+ <=> 5-Amino-6-(5'-phosphoribosylamino)uracil + NADPH + H+ (R03458, EC 1.1.1.193). Catalysed by diaminohydroxyphosphoribosylaminopyrimidine deaminase / 5-amino-6-(5-phosphoribosylamino)uracil reductase: ribD.
- Demethylmenaquinol <=> Menaquinol. Demethylmenaquinol + S-Adenosyl-L-methionine <=> Menaquinol + S-Adenosyl-L-homocysteine (R09736, EC 2.1.1.163). Catalysed by demethylmenaquinone methyltransferase / 2-methoxy-6-polyprenyl-1,4-benzoquinol methylase: ubiE (HHL28_12815).
- 2-Polyprenyl-6-hydroxyphenol <=> 2-Polyprenyl-6-methoxyphenol. 2-Polyprenyl-6-hydroxyphenol + S-Adenosyl-L-methionine <=> 2-Polyprenyl-6-methoxyphenol + S-Adenosyl-L-homocysteine (R08769, EC 2.1.1.222). Catalysed by 2-polyprenyl-6-hydroxyphenyl methylase / 3-demethylubiquinone-9 3-methyltransferase: ubiG (HHL28_15095).
- 2-Methoxy-6-all-trans-polyprenyl-1,4-benzoquinol <=> 5-Methoxy-2-methyl-3-(all-trans-polyprenyl)benzene-1,4-diol. S-Adenosyl-L-methionine + 2-Methoxy-6-all-trans-polyprenyl-1,4-benzoquinol <=> S-Adenosyl-L-homocysteine + 5-Methoxy-2-methyl-3-(all-trans-polyprenyl)benzene-1,4-diol (R09737, EC 2.1.1.201). Catalysed by demethylmenaquinone methyltransferase / 2-methoxy-6-polyprenyl-1,4-benzoquinol methylase: ubiE.
- 3-Demethylubiquinol <=> Ubiquinol. S-Adenosyl-L-methionine + 3-Demethylubiquinol <=> S-Adenosyl-L-homocysteine + Ubiquinol (R12657, EC 2.1.1.64). Catalysed by 2-polyprenyl-6-hydroxyphenyl methylase / 3-demethylubiquinone-9 3-methyltransferase: ubiG.
- Glycine <=> 5-Aminolevulinate. Succinyl-CoA + Glycine <=> 5-Aminolevulinate + CoA + CO2 (R00830, EC 2.3.1.37). Catalysed by 5-aminolevulinate synthase: hemA (HHL28_08545), hemA (HHL28_15255).
- LL-2,6-Diaminoheptanedioate <=> meso-2,6-Diaminoheptanedioate (R02735, EC 5.1.1.7). Catalysed by diaminopimelate epimerase: HHL28_12425.
- Shikimate 3-phosphate <=> 5-O-(1-Carboxyvinyl)-3-phosphoshikimate. Phosphoenolpyruvate + Shikimate 3-phosphate <=> Orthophosphate + 5-O-(1-Carboxyvinyl)-3-phosphoshikimate (R03460, EC 2.5.1.19). Catalysed by 3-phosphoshikimate 1-carboxyvinyltransferase: aroA (HHL28_17800).
- 5-O-(1-Carboxyvinyl)-3-phosphoshikimate <=> Chorismate. 5-O-(1-Carboxyvinyl)-3-phosphoshikimate <=> Chorismate + Orthophosphate (R01714, EC 4.2.3.5). Catalysed by chorismate synthase: aroC (HHL28_09500).
- 3,4-Dehydrorhodopin <=> Anhydrorhodovibrin. 3,4-Dehydrorhodopin + S-Adenosyl-L-methionine <=> Anhydrorhodovibrin + S-Adenosyl-L-homocysteine (R07521, EC 2.1.1.210). Catalysed by demethylspheroidene O-methyltransferase: HHL28_17370.
- Hydroxyspirilloxanthin <=> Spirilloxanthin. Hydroxyspirilloxanthin + S-Adenosyl-L-methionine <=> Spirilloxanthin + S-Adenosyl-L-homocysteine (R07524, EC 2.1.1.210). Catalysed by demethylspheroidene O-methyltransferase: HHL28_17370.
- 1-(2-Carboxyphenylamino)-1-deoxy-D-ribulose 5-phosphate <=> Indoleglycerol phosphate. 1-(2-Carboxyphenylamino)-1-deoxy-D-ribulose 5-phosphate <=> Indoleglycerol phosphate + CO2 + H2O (R03508, EC 4.1.1.48). Catalysed by indole-3-glycerol phosphate synthase: trpC (HHL28_06525).
- L-Aspartate 4-semialdehyde <=> L-Homoserine. L-Homoserine + NAD+ <=> L-Aspartate 4-semialdehyde + NADH + H+ (R01773, EC 1.1.1.3). Catalysed by homoserine dehydrogenase: HHL28_05965.
- L-Aspartate 4-semialdehyde <=> L-Homoserine. L-Homoserine + NADP+ <=> L-Aspartate 4-semialdehyde + NADPH + H+ (R01775, EC 1.1.1.3). Catalysed by homoserine dehydrogenase: HHL28_05965.
- 1'-Hydroxy-1',2'-dihydro-beta,psi-caroten-4'-one <=> Thiothece-474. 1'-Hydroxy-1',2'-dihydro-beta,psi-caroten-4'-one + S-Adenosyl-L-methionine <=> Thiothece-474 + S-Adenosyl-L-homocysteine (R12753, EC 2.1.1.210). Catalysed by demethylspheroidene O-methyltransferase: HHL28_17370.
- O-Acetyl-L-serine + Hydrogen sulfide <=> L-Cysteine. O-Acetyl-L-serine + Hydrogen sulfide <=> L-Cysteine + Acetate (R00897, EC 2.5.1.47). Catalysed by cysteine synthase: HHL28_07250.
